AGORA2 Klebsiella pneumoniae VAKPC270: Transport
Organism: Klebsiella pneumoniae VAKPC270
8 reactions.
Reactions are grouped by the subsystem they have in other AGORA2 strains.

1. 5-aminosalicylic acid ABC transporter, periplasmatic
   5-Aminosalicylic Acid (Mesalamine) [periplasm] + ATP [cytoplasm] + H2O [cytoplasm] → 5-Aminosalicylic Acid (Mesalamine) [cytoplasm] + ADP [cytoplasm] + H+ [cytoplasm] + phosphate [cytoplasm]

2. N-Acetyl-5-Aminosalicylic Acid ABC transporter, periplasmatic
   N-Acetyl-5-Aminosalicylic Acid [cytoplasm] + ATP [cytoplasm] + H2O [cytoplasm] → N-Acetyl-5-Aminosalicylic Acid [periplasm] + ADP [cytoplasm] + H+ [cytoplasm] + phosphate [cytoplasm]

3. N-Acetylisoniazid ABC transporter, periplasmatic
   N-Acetylisoniazid [cytoplasm] + ATP [cytoplasm] + H2O [cytoplasm] → N-Acetylisoniazid [periplasm] + ADP [cytoplasm] + H+ [cytoplasm] + phosphate [cytoplasm]

4. Benzoate Transport (Diffusion), periplasmatic
   benzoate [periplasm] ⇌ benzoate [cytoplasm]

5. Isoniazid ABC transporter, periplasmatic
   ATP [cytoplasm] + H2O [cytoplasm] + Isoniazid [periplasm] → ADP [cytoplasm] + H+ [cytoplasm] + Isoniazid [cytoplasm] + phosphate [cytoplasm]

6. Mucolactone diffusion extracellular to periplasm
   mucolactone [extracellular] ⇌ mucolactone [periplasm]

7. Mucolactone transport in via proton symport reversible periplasmatic
   H+ [periplasm] + mucolactone [periplasm] ⇌ H+ [cytoplasm] + mucolactone [cytoplasm]

8. Trimethylamine N-oxide transport via proton symport, reversible, periplasmatic
   H+ [periplasm] + Trimethylamine N-oxide [periplasm] ⇌ H+ [cytoplasm] + Trimethylamine N-oxide [cytoplasm]